# Sulfur cycle - Methanocaldococcus lauensis SG1
KEGG pathway mesa01320
Organism: Methanocaldococcus lauensis SG1 (Prokaryotes > Archaea > Methanobacteriota > Methanocaldococcus)
Genes are placed on KEGG's reference pathway by orthology. The organism may not use every step.
Class: Pathway map

Sulfur is one of the six most common chemical elements CHNOPS that constitute living organisms. This map shows a biogeochemical cycle of sulfur compounds and how different microorganisms are responsible for chemical transformations under different environments including atmospheric, hydrospheric and lithospheric environments. Details of chemical reactions and responsible enzymes are shown in map00920 for Sulfur metabolism. Here chemical transformations are represented by KEGG modules, including sulfur reduction from elemental sulfur to hydrogen sulfide by sulfur-reducing bacteria and archaea, sulfide oxidation from hydrogen sulfide to elemental sulfur by sulfur-oxidizing phototrophs, sulfur oxidataion from thiosulfate to sulfate by sulfur-oxidizing chemotrophs, dissimilatory sulfate reduction by sulfate-reducing bacteria and archaea, and assimilatory sulfate reduction by both prokaryotes and eukaryotes excluding animals.

Reactions
3'-Phosphoadenylyl sulfate => Sulfite. Thioredoxin + 3'-Phosphoadenylyl sulfate <=> Thioredoxin disulfide + Sulfite + Adenosine 3',5'-bisphosphate (R02021, EC 1.8.4.8). Catalysed by phosphoadenosine phosphosulfate reductase: MLASG1_1015.
